Reactions with no subsystem in an organism or community that the file does not name (part 2 of 8)
Subsystem of Model Exported from COBRA Toolbox (pwendering/COMMIT), a genome-scale metabolic model of an organism or community that the file does not name. It holds 1633 reactions and 1032 genes.

191. MNXR141004_c
   Undecaprenyl diphospho N acetyl glucosamine + UDP-N-acetyl-alpha-D-mannosamine => H+ + 2 UDP + 2 N Acetyl beta D mannosaminyl 1 4 N acetyl D glucosaminyldiphosphoundecaprenol  (cytosol)
   Genes: Soil522|Soil522.peg.5309

192. MNXR105118_c
   ATP + UMP => UDP + ADP  (cytosol)
   Genes: Soil522|Soil522.peg.67

193. MNXR114153_c
   UMP + Phosphate => Uracil + alpha-D-ribose 1,5-bisphosphate  (cytosol)
   Genes: Soil522|Soil522.peg.3690 or Soil522|Soil522.peg.3663

194. MNXR97816_c
   5,6-dihydrouracil + NAD+ <=> H+ + NADH + Uracil  (cytosol)
   Genes: Soil522|Soil522.peg.4859 or Soil522|Soil522.peg.3848

195. MNXR139771_c
   alpha-D-Ribose 1,2-cyclic phosphate 5-phosphate + H2O <=> alpha-D-ribose 1,5-bisphosphate  (cytosol)
   Genes: Soil522|Soil522.peg.272

196. MNXR105070_c
   H2O + UDPglucose <=> UMP + α-D-glucopyranose 1-phosphate  (cytosol)
   Genes: Soil522|Soil522.peg.2378

197. MNXR140067_c
   H+ + ATP + α-D-glucopyranose 1-phosphate => Diphosphate + ADPglucose  (cytosol)
   Genes: Soil522|Soil522.peg.258

198. MNXR100223_c
   ADPglucose => H+ + ADP + Glycogen  (cytosol)
   Genes: Soil522|Soil522.peg.4939

199. MNXR100214_c
   Phosphate + Glycogen => D-Glucose 1-phosphate  (cytosol)
   Genes: (Soil522|Soil522.peg.3411 and Soil522|Soil522.peg.4851) or (Soil522|Soil522.peg.3841 and Soil522|Soil522.peg.4850) or (Soil522|Soil522.peg.3411 and Soil522|Soil522.peg.3553 and Soil522|Soil522.peg.4850) or (Soil522|Soil522.peg.3411 and Soil522|Soil522.peg.3841 and Soil522|Soil522.peg.4851)

200. MNXR96591_c
   Cellobiose + Phosphate <=> D-Glucose + D-Glucose 1-phosphate  (cytosol)
   Genes: Soil522|Soil522.peg.3001 or (Soil522|Soil522.peg.3000 and Soil522|Soil522.peg.3001) or (Soil522|Soil522.peg.2998 and Soil522|Soil522.peg.3001 and Soil522|Soil522.peg.3056) or (Soil522|Soil522.peg.2998 and Soil522|Soil522.peg.3000 and Soil522|Soil522.peg.3001 and Soil522|Soil522.peg.3056)

201. MNXR100612_c
   ATP + D-Glucose => H+ + D-Glucose 6-phosphate + ADP  (cytosol)
   Genes: Soil522|Soil522.peg.3303 or Soil522|Soil522.peg.3787 or Soil522|Soil522.peg.5880 or Soil522|Soil522.peg.837

202. MNXR99907_c
   D-Glucose 6-phosphate + NADP+ <=> H+ + 6-phospho-D-glucono-1,5-lactone + NADPH  (cytosol)
   Genes: Soil522|Soil522.peg.3123

203. MNXR102539_c
   H2O + 6-phospho-D-glucono-1,5-lactone => H+ + 6-Phospho-D-gluconate  (cytosol)
   Genes: Soil522|Soil522.peg.1906

204. MNXR100389_c
   6-Phospho-D-gluconate + NADP+ => CO2 + D-Ribulose 5-phosphate + NADPH  (cytosol)
   Genes: Soil522|Soil522.peg.133

205. MNXR97178_c
   D-Ribulose 5-phosphate => H+ + 3,4-dihydroxy-2-butanone 4-phosphate + Formate  (cytosol)
   Genes: Soil522|Soil522.peg.102

206. MNXR97501_c
   3,4-dihydroxy-2-butanone 4-phosphate + 4-(1-D-Ribitylamino)-5-aminouracil => H+ + 6,7-Dimethyl-8-(1-D-ribityl)lumazine + 2 H2O + Phosphate  (cytosol)
   Genes: Soil522|Soil522.peg.178

207. MNXR103430_c
   H+ + 2 6,7-Dimethyl-8-(1-D-ribityl)lumazine => Riboflavin + 4-(1-D-Ribitylamino)-5-aminouracil  (cytosol)
   Genes: Soil522|Soil522.peg.3576

208. MNXR103429_c
   Riboflavin + ATP => H+ + FMN + ADP  (cytosol)
   Genes: Soil522|Soil522.peg.4208

209. MNXR95501_c
   H+ + FMN + ATP => Diphosphate + FAD  (cytosol)
   Genes: Soil522|Soil522.peg.883

210. MNXR99608_c
   H+ + FMN + NADPH => Flavin mononucleotide reduced C17H21N4O9P + NADP+  (cytosol)
   Genes: Soil522|Soil522.peg.3862

211. MNXR99492_c
   Flavin mononucleotide reduced C17H21N4O9P + Taurine + O2 => H+ + Sulfite + FMN + H2O + Aminoacetaldehyde C2H5NO  (cytosol)
   Genes: Soil522|Soil522.peg.882

212. MNXR104649_c
   Sulfite + H2O + O2 => Hydrogen peroxide + Sulfate  (cytosol)

213. MNXR104240_c
   H+ + ATP + Sulfate => Diphosphate + Adenosine 5'-phosphosulfate  (cytosol)
   Genes: Soil522|Soil522.peg.3177 or Soil522|Soil522.peg.4546

214. MNXR95159_c
   Adenosine 5'-phosphosulfate + ATP => H+ + 3'-Phosphoadenylyl sulfate + ADP  (cytosol)
   Genes: Soil522|Soil522.peg.2273

215. MNXR102376_c
   3'-Phosphoadenylyl sulfate + Reduced thioredoxin => H+ + Sulfite + Oxidized thioredoxin + Adenosine 3',5'-bisphosphate  (cytosol)
   Genes: Soil522|Soil522.peg.4572

216. MNXR104650_c
   3 H2O + 3 NADP+ + Hydrogen sulfide <=> 4 H+ + Sulfite + 3 NADPH  (cytosol)

217. MNXR111106_c
   Sulfite + Phosphoenolpyruvate => 2R Phosphosulfolactate  (cytosol)
   Genes: Soil522|Soil522.peg.4572

218. MNXR109837_c
   2R Phosphosulfolactate + H2O => (2R)-3-sulfolactate + Phosphate  (cytosol)
   Genes: Soil522|Soil522.peg.323

219. MNXR110837_c
   (2R)-3-sulfolactate + NAD+ <=> H+ + NADH + 3-sulfopyruvate  (cytosol)
   Genes: Soil522|Soil522.peg.5400

220. MNXR95161_c
   2-Oxoglutarate + L-Cysteate <=> 3-sulfopyruvate + L-Glutamate  (cytosol)
   Genes: Soil522|Soil522.peg.207

221. MNXR96990_c_2
   Mercaptopyruvate + L-Glutamate => 2-Oxoglutarate + L-Cysteine  (cytosol)
   Genes: Soil522|Soil522.peg.1724

222. MNXR95657_c
   H+ + Lipoamide C8H15NOS2 + 2-Oxoglutarate <=> CO2 + S Succinyldihydrolipoamide C12H20NO4S2  (cytosol)

223. MNXR95656_c
   CoA + S Succinyldihydrolipoamide C12H20NO4S2 => Dihydrolipoamide C8H17NOS2 + Succinyl-CoA  (cytosol)
   Genes: Soil522|Soil522.peg.2005 and Soil522|Soil522.peg.3902 and Soil522|Soil522.peg.3903

224. MNXR100066_c
   Dihydrolipoamide C8H17NOS2 + NAD+ => H+ + NADH + Lipoamide C8H15NOS2  (cytosol)
   Genes: Soil522|Soil522.peg.2097 or Soil522|Soil522.peg.3495

225. MNXR97451_c
   Dihydrolipoamide C8H17NOS2 + Isobutyryl-CoA <=> CoA + S 2 Methylpropionyl dihydrolipoamide  (cytosol)
   Genes: Soil522|Soil522.peg.3123 or Soil522|Soil522.peg.2125

226. MNXR102430_c
   Dihydrolipoamide C8H17NOS2 + Acetyl-CoA <=> CoA + S Acetyldihydrolipoamide  (cytosol)
   Genes: Soil522|Soil522.peg.2067 or Soil522|Soil522.peg.5072 or Soil522|Soil522.peg.3415

227. MNXR100741_c
   L-Homoserine + Succinyl-CoA => CoA + O-Succinyl-L-homoserine  (cytosol)
   Genes: Soil522|Soil522.peg.3243

228. MNXR104380_c
   L-Cysteine + O-Succinyl-L-homoserine => H+ + Succinate + L-Cystathionine  (cytosol)
   Genes: Soil522|Soil522.peg.1724

229. MNXR104635_c
   CoA + Succinate + ATP <=> ADP + Phosphate + Succinyl-CoA  (cytosol)
   Genes: (Soil522|Soil522.peg.3411 and Soil522|Soil522.peg.3553) or (Soil522|Soil522.peg.3411 and Soil522|Soil522.peg.3553 and Soil522|Soil522.peg.3842) or (Soil522|Soil522.peg.3411 and Soil522|Soil522.peg.3841 and Soil522|Soil522.peg.4851)

230. MNXR101661_c
   Succinyl-CoA => (R)-Methylmalonyl-CoA  (cytosol)
   Genes: Soil522|Soil522.peg.1453

231. MNXR101657_c
   (R)-Methylmalonyl-CoA <=> (S)-Methylmalonyl-CoA  (cytosol)
   Genes: Soil522|Soil522.peg.2119

232. MNXR101656_c
   H+ + (S)-Methylmalonyl-CoA => CO2 + Propanoyl-CoA  (cytosol)
   Genes: Soil522|Soil522.peg.3893

233. MNXR103100_c
   ATP + Bicarbonate + Propanoyl-CoA => H+ + ADP + (S)-Methylmalonyl-CoA + Phosphate  (cytosol)
   Genes: Soil522|Soil522.peg.2694

234. MNXR102416_c
   Propanoyl-CoA + Phosphate => CoA + Propanoyl phosphate  (cytosol)
   Genes: Soil522|Soil522.peg.190 or Soil522|Soil522.peg.996

235. MNXR95897_c
   Propanoyl phosphate + ADP <=> Propionate (n-C3:0) + ATP  (cytosol)

236. MNXR95222_c
   CoA + Propionate (n-C3:0) + ATP => Diphosphate + AMP + Propanoyl-CoA  (cytosol)
   Genes: Soil522|Soil522.peg.3970

237. MNXR101662_c
   CoA + 3 Oxo 2 methylpropanoate + NAD+ <=> NADH + CO2 + Propanoyl-CoA  (cytosol)
   Genes: Soil522|Soil522.peg.2303

238. MNXR106752_c
   CoA + ATP + Propionate <=> ADP + Propanoyl-CoA + Phosphate  (cytosol)
   Genes: Soil522|Soil522.peg.4775 or Soil522|Soil522.peg.3969 or Soil522|Soil522.peg.4689 or Soil522|Soil522.peg.3848

239. MNXR101417_c
   H2O + Oxaloacetate + Propanoyl-CoA <=> H+ + CoA + (2S,3S)-2-methylcitrate  (cytosol)
   Genes: Soil522|Soil522.peg.2113

240. MNXR101413_c
   (2S,3S)-2-methylcitrate <=> Cis-2-Methylaconitate + H2O  (cytosol)
   Genes: Soil522|Soil522.peg.2505

241. MNXR138612_c
   Cis-2-Methylaconitate + H2O <=> Methylisocitrate  (cytosol)

242. MNXR101580_c
   (2R,3S)-2-methylisocitrate <=> Cis-2-Methylaconitate + H2O  (cytosol)
   Genes: Soil522|Soil522.peg.4628

243. MNXR139277_c
   Propanoyl-CoA + Electron-transferring flavoprotein <=> Acrylyl CoA + Reduced electron-transferring flavoprotein  (cytosol)
   Genes: Soil522|Soil522.peg.3917

244. MNXR113456_c
   glutaryl-CoA + Electron-transferring flavoprotein <=> (E)-glutaconyl-CoA + Reduced electron-transferring flavoprotein  (cytosol)
   Genes: Soil522|Soil522.peg.3986

245. MNXR113928_c
   cyclohexane-1-carbonyl-CoA + Electron-transferring flavoprotein <=> cyclohex-1-ene-1-carbonyl-CoA + Reduced electron-transferring flavoprotein  (cytosol)
   Genes: Soil522|Soil522.peg.4437 or Soil522|Soil522.peg.890

246. MNXR116210_c
   H+ + cyclohexane-1-carbonyl-CoA + ETF-Oxidized <=> cyclohex-1-ene-1-carbonyl-CoA + ETF-Reduced  (cytosol)
   Genes: Soil522|Soil522.peg.1318

247. MNXR118568_c
   H+ + Octanoyl-CoA (n-C8:0CoA) + ETF-Oxidized <=> Trans-Oct-2-enoyl-CoA + ETF-Reduced  (cytosol)
   Genes: Soil522|Soil522.peg.3850 or Soil522|Soil522.peg.2108

248. MNXR118595_c
   H+ + Hexanoyl CoA + ETF-Oxidized <=> Trans-Hex-2-enoyl-CoA + ETF-Reduced  (cytosol)
   Genes: Soil522|Soil522.peg.542 or Soil522|Soil522.peg.938

249. MNXR95308_c
   H+ + NADH + Trans-Hex-2-enoyl-CoA => Hexanoyl-CoA (n-C6:0CoA) + NAD+  (cytosol)
   Genes: Soil522|Soil522.peg.3849 or Soil522|Soil522.peg.4712

250. MNXR95304_c
   FAD + Octanoyl-CoA (n-C8:0CoA) <=> FADH2 + Trans-Oct-2-enoyl-CoA  (cytosol)
   Genes: Soil522|Soil522.peg.2107 or Soil522|Soil522.peg.2110

251. MNXR107899_c
   H+ + (E)-glutaconyl-CoA => CO2 + Crotonoyl-CoA  (cytosol)
   Genes: Soil522|Soil522.peg.1503

252. MNXR109695_c
   glutaryl-CoA + 2 an oxidized unknown electron carrier <=> Reduced acceptor + (E)-glutaconyl-CoA  (cytosol)
   Genes: Soil522|Soil522.peg.4712 or Soil522|Soil522.peg.2110 or Soil522|Soil522.peg.3849

253. MNXR106691_c
   Nitrite + H2O + 2 an oxidized unknown electron carrier <=> Nitrate + Reduced acceptor  (cytosol)
   Genes: Soil522|Soil522.peg.5880 or Soil522|Soil522.peg.3787 or Soil522|Soil522.peg.3303

254. MNXR102061_c
   Nitrate + Reduced thioredoxin => Nitrite + Oxidized thioredoxin + H2O  (cytosol)
   Genes: Soil522|Soil522.peg.5742 or (Soil522|Soil522.peg.2711 and Soil522|Soil522.peg.2712)

255. MNXR102062_c
   5 H+ + 3 NADH + Nitrite => Ammonium + 2 H2O + 3 NAD+  (cytosol)

256. MNXR102063_c
   5 H+ + Nitrite + 3 NADPH => Ammonium + 2 H2O + 3 NADP+  (cytosol)
   Genes: Soil522|Soil522.peg.1214

257. MNXR104766_c
   H+ + Oxidized thioredoxin + NADPH => NADP+ + Reduced thioredoxin  (cytosol)
   Genes: Soil522|Soil522.peg.2195 or (Soil522|Soil522.peg.4699 and Soil522|Soil522.peg.5389 and Soil522|Soil522.peg.852)

258. MNXR101484_c
   L-Methionine Sulfoxide + Reduced thioredoxin => Oxidized thioredoxin + H2O + L-Methionine  (cytosol)
   Genes: Soil522|Soil522.peg.1777

259. MNXR138033_c
   H+ + Thiosulfate + O Acetyl L homoserine C6H11NO4 + 2 Reduced thioredoxin <=> 3 Sulfite + 2 Oxidized thioredoxin + Acetate + L-Homocysteine  (cytosol)
   Genes: Soil522|Soil522.peg.2087 or Soil522|Soil522.peg.1906

260. MNXR104653_c
   8 H+ + 3 Sulfite + 12 Reduced ferredoxin => 3 H2O + 12 Oxidized ferredoxin + hydrogen sulfide  (cytosol)
   Genes: Soil522|Soil522.peg.5372

261. MNXR97007_c
   O-Acetyl-L-serine + hydrogen sulfide <=> H+ + Acetate + L-Cysteine  (cytosol)
   Genes: Soil522|Soil522.peg.4203

262. MNXR95269_c
   Acetate + ATP <=> Acetyl phosphate + ADP  (cytosol)
   Genes: Soil522|Soil522.peg.3918 or Soil522|Soil522.peg.3919 or (Soil522|Soil522.peg.3918 and Soil522|Soil522.peg.3919)

263. MNXR103319_c
   Acetyl-CoA + Phosphate <=> CoA + Acetyl phosphate  (cytosol)
   Genes: Soil522|Soil522.peg.2125 or Soil522|Soil522.peg.3123

264. MNXR95413_c
   CoA + Acetate + ATP => Diphosphate + AMP + Acetyl-CoA  (cytosol)
   Genes: Soil522|Soil522.peg.4859

265. MNXR95376_c
   Acetyl-CoA + Acyl carrier protein <=> CoA + Acetyl-ACP  (cytosol)
   Genes: Soil522|Soil522.peg.5081

266. MNXR100912_c
   H+ + Acetyl-ACP + Malonyl-[acyl-carrier protein] => Acetoacetyl-ACP + CO2 + Acyl carrier protein  (cytosol)
   Genes: Soil522|Soil522.peg.1004 or Soil522|Soil522.peg.1008 or (Soil522|Soil522.peg.1004 and Soil522|Soil522.peg.1008)

267. MNXR94950_c
   H+ + Acetoacetyl-ACP + NADPH <=> NADP+ + (3R)-3-Hydroxyacyl-[acyl-carrier protein]  (cytosol)
   Genes: Soil522|Soil522.peg.1106 or Soil522|Soil522.peg.3097 or Soil522|Soil522.peg.4051

268. MNXR94885_c
   (3R)-3-Hydroxyacyl-[acyl-carrier protein] => H2O + But-2-enoyl-[acyl-carrier protein]  (cytosol)

269. MNXR97863_c
   H+ + NADH + But-2-enoyl-[acyl-carrier protein] => NAD+ + Butyryl-ACP (n-C4:0ACP)  (cytosol)
   Genes: Soil522|Soil522.peg.3485

270. MNXR94963_c
   H+ + Malonyl-[acyl-carrier protein] + Butyryl-ACP (n-C4:0ACP) => CO2 + 3-Oxohexanoyl-[acyl-carrier protein] + Acyl carrier protein  (cytosol)
   Genes: Soil522|Soil522.peg.1004 or Soil522|Soil522.peg.1008 or Soil522|Soil522.peg.547

271. MNXR94952_c
   H+ + 3-Oxohexanoyl-[acyl-carrier protein] + NADPH <=> (R)-3-Hydroxyhexanoyl-[acyl-carrier protein] + NADP+  (cytosol)
   Genes: Soil522|Soil522.peg.1004 or Soil522|Soil522.peg.1008 or Soil522|Soil522.peg.547

272. MNXR94887_c
   (R)-3-Hydroxyhexanoyl-[acyl-carrier protein] => H2O + Trans-Hex-2-enoyl-[acyl-carrier protein]  (cytosol)

273. MNXR97865_c
   H+ + NADH + Trans-Hex-2-enoyl-[acyl-carrier protein] => NAD+ + Hexanoyl-ACP (n-C6:0ACP)  (cytosol)
   Genes: Soil522|Soil522.peg.3485

274. MNXR94964_c
   H+ + Malonyl-[acyl-carrier protein] + Hexanoyl-ACP (n-C6:0ACP) => CO2 + 3-Oxooctanoyl-[acyl-carrier protein] + Acyl carrier protein  (cytosol)

275. MNXR94953_c
   H+ + 2 3-Oxooctanoyl-[acyl-carrier protein] + NADPH => 2 (R)-3-Hydroxyoctanoyl-[acyl-carrier protein] + NADP+  (cytosol)
   Genes: Soil522|Soil522.peg.1320 or Soil522|Soil522.peg.4930 or Soil522|Soil522.peg.5740

276. MNXR94888_c
   (R)-3-Hydroxyoctanoyl-[acyl-carrier protein] => H2O + Trans-Oct-2-enoyl-[acyl-carrier protein]  (cytosol)

277. MNXR97867_c
   H+ + NADH + Trans-Oct-2-enoyl-[acyl-carrier protein] => NAD+ + Octanoyl-ACP (n-C8:0ACP)  (cytosol)

278. MNXR94954_c
   H+ + Malonyl-[acyl-carrier protein] + Octanoyl-ACP (n-C8:0ACP) => CO2 + 3-Oxodecanoyl-[acyl-carrier protein] + Acyl carrier protein  (cytosol)
   Genes: Soil522|Soil522.peg.1004 or Soil522|Soil522.peg.1008 or Soil522|Soil522.peg.547

279. MNXR94941_c
   H+ + 2 3-Oxodecanoyl-[acyl-carrier protein] + NADPH => NADP+ + 2 (R)-3-Hydroxydecanoyl-[acyl-carrier protein]  (cytosol)
   Genes: Soil522|Soil522.peg.1525 or Soil522|Soil522.peg.1526

280. MNXR94876_c
   (R)-3-Hydroxydecanoyl-[acyl-carrier protein] => H2O + Trans-Dec-2-enoyl-[acyl-carrier protein]  (cytosol)

281. MNXR97845_c
   H+ + NADH + Trans-Dec-2-enoyl-[acyl-carrier protein] => NAD+ + Decanoyl-ACP (n-C10:0ACP)  (cytosol)
   Genes: Soil522|Soil522.peg.3485

282. MNXR94955_c
   H+ + Malonyl-[acyl-carrier protein] + Decanoyl-ACP (n-C10:0ACP) => CO2 + 3-Oxododecanoyl-[acyl-carrier protein] + Acyl carrier protein  (cytosol)
   Genes: Soil522|Soil522.peg.1004 or Soil522|Soil522.peg.1008

283. MNXR94942_c
   H+ + 3-Oxododecanoyl-[acyl-carrier protein] + NADPH <=> (R)-3-Hydroxydodecanoyl-[acyl-carrier protein] + NADP+  (cytosol)
   Genes: Soil522|Soil522.peg.1106 or Soil522|Soil522.peg.3097 or Soil522|Soil522.peg.4051

284. MNXR94877_c
   (R)-3-Hydroxydodecanoyl-[acyl-carrier protein] => H2O + Trans-Dodec-2-enoyl-[acyl-carrier protein]  (cytosol)

285. MNXR97847_c
   H+ + NADH + Trans-Dodec-2-enoyl-[acyl-carrier protein] => NAD+ + Dodecanoyl-ACP (n-C12:0ACP)  (cytosol)
   Genes: Soil522|Soil522.peg.3485

286. MNXR94957_c
   H+ + Malonyl-[acyl-carrier protein] + Dodecanoyl-ACP (n-C12:0ACP) => CO2 + 3-Oxotetradecanoyl-[acyl-carrier protein] + Acyl carrier protein  (cytosol)
   Genes: Soil522|Soil522.peg.1004 or Soil522|Soil522.peg.1008

287. MNXR94944_c
   H+ + 2 3-Oxotetradecanoyl-[acyl-carrier protein] + NADPH => NADP+ + 2 (R)-3-Hydroxytetradecanoyl-[acyl-carrier protein]  (cytosol)
   Genes: Soil522|Soil522.peg.51

288. MNXR94879_c
   2 (R)-3-Hydroxytetradecanoyl-[acyl-carrier protein] <=> H2O + 2 2E Tetradecenoyl acp  (cytosol)
   Genes: Soil522|Soil522.peg.3919 or Soil522|Soil522.peg.3918

289. MNXR109256_c
   NADP+ + 2 Myristoyl ACP <=> H+ + 2 2E Tetradecenoyl acp + NADPH  (cytosol)
   Genes: Soil522|Soil522.peg.1006 or Soil522|Soil522.peg.1106 or Soil522|Soil522.peg.4744 or Soil522|Soil522.peg.5344 or Soil522|Soil522.peg.2078 or Soil522|Soil522.peg.1773 or Soil522|Soil522.peg.1214

290. MNXR95142_c
   Hexadecanoate (n-C16:0) + ATP + Acyl carrier protein => Diphosphate + AMP + Palmitoyl-ACP (n-C16:0ACP)  (cytosol)
   Genes: Soil522|Soil522.peg.1007

291. MNXR95398_c
   H+ + Palmitoyl-ACP (n-C16:0ACP) + Phosphate => Hexadecanoyl-phosphate (n-C16:0) + Acyl carrier protein  (cytosol)
   Genes: Soil522|Soil522.peg.1003 or Soil522|Soil522.peg.1007

292. MNXR95872_c
   Hexadecanoyl-phosphate (n-C16:0) + Glycerol 3-phosphate => H+ + Phosphate + 1-hexadecanoyl-sn-glycerol 3-phosphate  (cytosol)
   Genes: Soil522|Soil522.peg.257

293. MNXR95561_c
   Palmitoyl-ACP (n-C16:0ACP) + 1-hexadecanoyl-sn-glycerol 3-phosphate => 1,2-dihexadecanoyl-sn-glycerol 3-phosphate + Acyl carrier protein  (cytosol)
   Genes: Soil522|Soil522.peg.251

294. MNXR97157_c
   H+ + 1,2-dihexadecanoyl-sn-glycerol 3-phosphate + CTP => Diphosphate + CDP-1,2-dihexadecanoylglycerol  (cytosol)
   Genes: Soil522|Soil522.peg.1086

295. MNXR96560_c
   Myo-Inositol + CDP-1,2-dihexadecanoylglycerol => H+ + Phosphatidyl 1D myo inositol + CMP  (cytosol)
   Genes: Soil522|Soil522.peg.3411 and Soil522|Soil522.peg.3553

296. MNXR102900_c
   Phosphatidyl 1D myo inositol + H2O => H+ + 1,2-Diacyl-sn-glycerol (dihexadecanoyl, n-C16:0) + 1D-myo-Inositol 1-phosphate  (cytosol)

297. MNXR97094_c
   ATP + 1,2-Diacyl-sn-glycerol (dihexadecanoyl, n-C16:0) => H+ + 1,2-dihexadecanoyl-sn-glycerol 3-phosphate + ADP  (cytosol)
   Genes: Soil522|Soil522.peg.101 or Soil522|Soil522.peg.2307

298. MNXR101570_c
   H2O + 1D-myo-Inositol 1-phosphate => Myo-Inositol + Phosphate  (cytosol)
   Genes: Soil522|Soil522.peg.2223

299. MNXR100838_c
   Myo-Inositol + NADP+ <=> H+ + NADPH + 2-Inosose  (cytosol)
   Genes: Soil522|Soil522.peg.3887 or Soil522|Soil522.peg.3897 or Soil522|Soil522.peg.476

300. MNXR113350_c
   scyllo-inositol + NADP+ <=> H+ + NADPH + 2 2-Inosose  (cytosol)
   Genes: Soil522|Soil522.peg.1154

301. MNXR113349_c
   scyllo-inositol + NAD+ <=> H+ + NADH + 2 2-Inosose  (cytosol)
   Genes: Soil522|Soil522.peg.291

302. MNXR100842_c
   Myo-Inositol + NAD+ => H+ + NADH + 2-Inosose  (cytosol)
   Genes: Soil522|Soil522.peg.1450 and Soil522|Soil522.peg.1451 and Soil522|Soil522.peg.1452 and Soil522|Soil522.peg.1455

303. MNXR102592_c
   CDP-1,2-dihexadecanoylglycerol + Glycerol 3-phosphate => H+ + CMP + Phosphatidylglycerophosphate (dihexadecanoyl, n-C16:0)  (cytosol)
   Genes: Soil522|Soil522.peg.3312 or Soil522|Soil522.peg.4289

304. MNXR102563_c
   H2O + Phosphatidylglycerophosphate (dihexadecanoyl, n-C16:0) => Phosphatidylglycerol (dihexadecanoyl, n-C16:0) + Phosphate  (cytosol)

305. MNXR95143_c
   ATP + Acyl carrier protein + Hexadecenoate (n-C16:1) => Diphosphate + AMP + Cis-hexadec-9-enoyl-[acyl-carrier protein] (n-C16:1)  (cytosol)
   Genes: Soil522|Soil522.peg.1007

306. MNXR94962_c
   H+ + Malonyl-[acyl-carrier protein] + Cis-hexadec-9-enoyl-[acyl-carrier protein] (n-C16:1) => CO2 + 3-oxo-cis-vacc-11-enoyl-[acyl-carrier protein] + Acyl carrier protein  (cytosol)
   Genes: Soil522|Soil522.peg.1004 or Soil522|Soil522.peg.1008 or Soil522|Soil522.peg.547

307. MNXR94949_c
   H+ + NADPH + 3-oxo-cis-vacc-11-enoyl-[acyl-carrier protein] => NADP+ + (R)-3-hydroxy-cis-vacc-11-enoyl-[acyl-carrier protein]  (cytosol)
   Genes: Soil522|Soil522.peg.1106 or Soil522|Soil522.peg.3097 or Soil522|Soil522.peg.4051

308. MNXR94884_c
   (R)-3-hydroxy-cis-vacc-11-enoyl-[acyl-carrier protein] => H2O + Trans-3-cis-11-vacceoyl-[acyl-carrier protein]  (cytosol)

309. MNXR97861_c
   H+ + NADH + Trans-3-cis-11-vacceoyl-[acyl-carrier protein] => NAD+ + Cis-octadec-11-enoyl-[acyl-carrier protein] (n-C18:1)  (cytosol)
   Genes: Soil522|Soil522.peg.3485

310. MNXR95401_c
   H+ + Cis-octadec-11-enoyl-[acyl-carrier protein] (n-C18:1) + Phosphate => Octadecanoyl-phosphate (n-C18:1) + Acyl carrier protein  (cytosol)
   Genes: Soil522|Soil522.peg.3357 or Soil522|Soil522.peg.788

311. MNXR95875_c
   Octadecanoyl-phosphate (n-C18:1) + Glycerol 3-phosphate => H+ + Phosphate + 1-octadec-11-enoyl-sn-glycerol 3-phosphate  (cytosol)
   Genes: Soil522|Soil522.peg.219

312. MNXR95567_c
   Cis-octadec-11-enoyl-[acyl-carrier protein] (n-C18:1) + 1-octadec-11-enoyl-sn-glycerol 3-phosphate => 1,2-dioctadec-11-enoyl-sn-glycerol 3-phosphate + Acyl carrier protein  (cytosol)
   Genes: Soil522|Soil522.peg.4856

313. MNXR97161_c
   H+ + CTP + 1,2-dioctadec-11-enoyl-sn-glycerol 3-phosphate => Diphosphate + CDP-1,2-dioctadec-11-enoylglycerol  (cytosol)
   Genes: none (spontaneous)

314. MNXR102596_c
   CDP-1,2-dioctadec-11-enoylglycerol + Glycerol 3-phosphate => H+ + CMP + Phosphatidylglycerophosphate (dioctadec-11-enoyl, n-C18:1)  (cytosol)
   Genes: Soil522|Soil522.peg.1291 or Soil522|Soil522.peg.287 or Soil522|Soil522.peg.3423 or Soil522|Soil522.peg.4201 or Soil522|Soil522.peg.543 or Soil522|Soil522.peg.5599 or Soil522|Soil522.peg.5603

315. MNXR102567_c
   H2O + Phosphatidylglycerophosphate (dioctadec-11-enoyl, n-C18:1) => Phosphatidylglycerol (dioctadec-11-enoyl, n-C18:1) + Phosphate  (cytosol)

316. MNXR95144_c
   ATP + Octadecenoate (n-C18:1) + Acyl carrier protein => Diphosphate + AMP + Cis-octadec-11-enoyl-[acyl-carrier protein] (n-C18:1)  (cytosol)
   Genes: Soil522|Soil522.peg.1007

317. MNXR99862_c
   Glycerol 3-phosphate + Cis-octadec-11-enoyl-[acyl-carrier protein] (n-C18:1) => 1-octadec-11-enoyl-sn-glycerol 3-phosphate + Acyl carrier protein  (cytosol)
   Genes: Soil522|Soil522.peg.673

318. MNXR135846_c
   H2O + 1-octadec-11-enoyl-sn-glycerol 3-phosphate <=> 2 H+ + octadecenoate + Glycerol 3-phosphate  (cytosol)
   Genes: Soil522|Soil522.peg.4572

319. MNXR142316_c
   H2O + L 2 Lysophosphatidylethanolamine <=> H+ + octadecenoate + Glycerophosphoethanolamine  (cytosol)
   Genes: Soil522|Soil522.peg.2219

320. MNXR95869_c
   Dodecanoly-phosphate (n-C12:0) + Glycerol 3-phosphate => H+ + 1-dodecanoyl-sn-glycerol 3-phosphate + Phosphate  (cytosol)
   Genes: Soil522|Soil522.peg.257

321. MNXR95558_c
   1-dodecanoyl-sn-glycerol 3-phosphate + Dodecanoyl-ACP (n-C12:0ACP) => 1,2-didodecanoyl-sn-glycerol 3-phosphate + Acyl carrier protein  (cytosol)

322. MNXR97154_c
   H+ + CTP + 1,2-didodecanoyl-sn-glycerol 3-phosphate => Diphosphate + CDP-1,2-didodecanoylglycerol  (cytosol)
   Genes: Soil522|Soil522.peg.1086

323. MNXR102589_c
   CDP-1,2-didodecanoylglycerol + Glycerol 3-phosphate => H+ + CMP + Phosphatidylglycerophosphate (didodecanoyl, n-C12:0)  (cytosol)
   Genes: Soil522|Soil522.peg.3312 or Soil522|Soil522.peg.4289

324. MNXR102560_c
   H2O + Phosphatidylglycerophosphate (didodecanoyl, n-C12:0) => Phosphatidylglycerol (didodecanoyl, n-C12:0) + Phosphate  (cytosol)

325. MNXR95146_c
   Dodecanoate (n-C12:0) + ATP + Acyl carrier protein => Diphosphate + AMP + Dodecanoyl-ACP (n-C12:0ACP)  (cytosol)
   Genes: Soil522|Soil522.peg.1007

326. MNXR95395_c
   H+ + Dodecanoyl-ACP (n-C12:0ACP) + Phosphate => Dodecanoly-phosphate (n-C12:0) + Acyl carrier protein  (cytosol)
   Genes: Soil522|Soil522.peg.1003 or Soil522|Soil522.peg.1007

327. MNXR95148_c
   ATP + Octanoate (n-C8:0) + Acyl carrier protein => Diphosphate + AMP + Octanoyl-ACP (n-C8:0ACP)  (cytosol)
   Genes: Soil522|Soil522.peg.2253

328. MNXR138014_c
   H2O + Acyl carrier protein => H+ + Apoprotein + Pantetheine 4'-phosphate  (cytosol)
   Genes: Soil522|Soil522.peg.1928

329. MNXR95403_c
   CoA + Apoprotein => H+ + Adenosine 3',5'-bisphosphate + Acyl carrier protein  (cytosol)
   Genes: Soil522|Soil522.peg.4859

330. MNXR96321_c
   H2O + Adenosine 3',5'-bisphosphate => AMP + Phosphate  (cytosol)

331. MNXR101421_c
   Malonyl-CoA + Acyl carrier protein <=> CoA + Malonyl-[acyl-carrier protein]  (cytosol)
   Genes: Soil522|Soil522.peg.3100

332. MNXR94956_c
   H+ + Malonyl-[acyl-carrier protein] + Cis-dec-3-enoyl-[acyl-carrier protein] (n-C10:1) => CO2 + 3-oxo-cis-dodec-5-enoyl-[acyl-carrier protein] + Acyl carrier protein  (cytosol)
   Genes: Soil522|Soil522.peg.1004 or Soil522|Soil522.peg.1008 or Soil522|Soil522.peg.547

333. MNXR94943_c
   H+ + NADPH + 3-oxo-cis-dodec-5-enoyl-[acyl-carrier protein] => NADP+ + (R)-3-hydroxy-cis-dodec-5-enoyl-[acyl-carrier protein]  (cytosol)
   Genes: Soil522|Soil522.peg.1106 or Soil522|Soil522.peg.3097 or Soil522|Soil522.peg.4051

334. MNXR94878_c
   (R)-3-hydroxy-cis-dodec-5-enoyl-[acyl-carrier protein] => H2O + Trans-3-cis-5-dodecenoyl-[acyl-carrier protein]  (cytosol)

335. MNXR97849_c
   H+ + NADH + Trans-3-cis-5-dodecenoyl-[acyl-carrier protein] => Cis-dodec-5-enoyl-[acyl-carrier protein] (n-C12:1) + NAD+  (cytosol)
   Genes: Soil522|Soil522.peg.3485

336. MNXR94958_c
   H+ + Cis-dodec-5-enoyl-[acyl-carrier protein] (n-C12:1) + Malonyl-[acyl-carrier protein] => CO2 + 3-oxo-cis-myristol-7-eoyl-[acyl-carrier protein] + Acyl carrier protein  (cytosol)
   Genes: Soil522|Soil522.peg.1004 or Soil522|Soil522.peg.1008 or Soil522|Soil522.peg.547

337. MNXR94945_c
   H+ + NADPH + 3-oxo-cis-myristol-7-eoyl-[acyl-carrier protein] => NADP+ + (R)-3-hydroxy-cis-myristol-7-eoyl-[acyl-carrier protein]  (cytosol)
   Genes: Soil522|Soil522.peg.1106 or Soil522|Soil522.peg.3097 or Soil522|Soil522.peg.4051

338. MNXR94880_c
   (R)-3-hydroxy-cis-myristol-7-eoyl-[acyl-carrier protein] => H2O + Trans-3-cis-7-myristoleoyl-[acyl-carrier protein]  (cytosol)

339. MNXR97853_c
   H+ + NADH + Trans-3-cis-7-myristoleoyl-[acyl-carrier protein] => Cis-tetradec-7-enoyl-[acyl-carrier protein] (n-C14:1) + NAD+  (cytosol)
   Genes: Soil522|Soil522.peg.3485

340. MNXR94960_c
   H+ + Cis-tetradec-7-enoyl-[acyl-carrier protein] (n-C14:1) + Malonyl-[acyl-carrier protein] => CO2 + 3-oxo-cis-palm-9-eoyl-[acyl-carrier protein] + Acyl carrier protein  (cytosol)
   Genes: Soil522|Soil522.peg.1004 or Soil522|Soil522.peg.1008 or Soil522|Soil522.peg.547

341. MNXR94947_c
   H+ + NADPH + 3-oxo-cis-palm-9-eoyl-[acyl-carrier protein] => NADP+ + (R)-3-hydroxy-cis-palm-9-eoyl-[acyl-carrier protein]  (cytosol)
   Genes: Soil522|Soil522.peg.1106 or Soil522|Soil522.peg.3097 or Soil522|Soil522.peg.4051

342. MNXR94882_c
   (R)-3-hydroxy-cis-palm-9-eoyl-[acyl-carrier protein] => H2O + Trans-3-cis-9-palmitoleoyl-[acyl-carrier protein]  (cytosol)

343. MNXR97857_c
   H+ + NADH + Trans-3-cis-9-palmitoleoyl-[acyl-carrier protein] => NAD+ + Cis-hexadec-9-enoyl-[acyl-carrier protein] (n-C16:1)  (cytosol)
   Genes: Soil522|Soil522.peg.3485

344. MNXR95399_c
   H+ + Cis-hexadec-9-enoyl-[acyl-carrier protein] (n-C16:1) + Phosphate => Hexadecanoyl-phosphate (n-C16:1) + Acyl carrier protein  (cytosol)
   Genes: Soil522|Soil522.peg.1003 or Soil522|Soil522.peg.1007

345. MNXR95873_c
   Hexadecanoyl-phosphate (n-C16:1) + Glycerol 3-phosphate => H+ + Phosphate + 1-hexadec-9-enoyl-sn-glycerol 3-phosphate  (cytosol)
   Genes: Soil522|Soil522.peg.257

346. MNXR95564_c
   Cis-hexadec-9-enoyl-[acyl-carrier protein] (n-C16:1) + 1-hexadec-9-enoyl-sn-glycerol 3-phosphate => 1,2-dihexadec-9-enoyl-sn-glycerol 3-phosphate + Acyl carrier protein  (cytosol)
   Genes: Soil522|Soil522.peg.251

347. MNXR97159_c
   H+ + CTP + 1,2-dihexadec-9-enoyl-sn-glycerol 3-phosphate => Diphosphate + CDP-1,2-dihexadec-9-enoylglycerol  (cytosol)
   Genes: Soil522|Soil522.peg.1086

348. MNXR102594_c
   CDP-1,2-dihexadec-9-enoylglycerol + Glycerol 3-phosphate => H+ + CMP + Phosphatidylglycerophosphate (dihexadec-9-enoyl, n-C16:1)  (cytosol)
   Genes: Soil522|Soil522.peg.3312 or Soil522|Soil522.peg.4289

349. MNXR102565_c
   H2O + Phosphatidylglycerophosphate (dihexadec-9-enoyl, n-C16:1) => Phosphatidylglycerol (dihexadec-9-enoyl, n-C16:1) + Phosphate  (cytosol)

350. MNXR123649_c
   CoA + Myristoyl ACP <=> Tetradecanoyl-CoA (n-C14:0CoA) + Acyl carrier protein  (cytosol)
   Genes: Soil522|Soil522.peg.3867 or Soil522|Soil522.peg.1886

351. MNXR99129_c
   H2O + Tetradecanoyl-CoA (n-C14:0CoA) => H+ + CoA + Tetradecanoate (n-C14:0)  (cytosol)
   Genes: Soil522|Soil522.peg.2006

352. MNXR99145_c
   CoA + Tetradecanoate (n-C14:0) + ATP => Diphosphate + AMP + Tetradecanoyl-CoA (n-C14:0CoA)  (cytosol)
   Genes: Soil522|Soil522.peg.3969 or Soil522|Soil522.peg.4775

353. MNXR126823_c
   Tetradecanoyl-CoA (n-C14:0CoA) + Glycerol 3-phosphate => CoA + 1-tetradecanoyl-sn-glycerol 3-phosphate  (cytosol)
   Genes: Soil522|Soil522.peg.220

354. MNXR95559_c
   1-tetradecanoyl-sn-glycerol 3-phosphate + Myristoyl-ACP (n-C14:0ACP) => 1,2-ditetradecanoyl-sn-glycerol 3-phosphate + Acyl carrier protein  (cytosol)

355. MNXR97155_c
   H+ + 1,2-ditetradecanoyl-sn-glycerol 3-phosphate + CTP => Diphosphate + CDP-1,2-ditetradecanoylglycerol  (cytosol)

356. MNXR102590_c
   CDP-1,2-ditetradecanoylglycerol + Glycerol 3-phosphate => H+ + CMP + Phosphatidylglycerophosphate (ditetradecanoyl, n-C14:0)  (cytosol)
   Genes: Soil522|Soil522.peg.3312

357. MNXR102561_c
   H2O + Phosphatidylglycerophosphate (ditetradecanoyl, n-C14:0) => Phosphatidylglycerol (ditetradecanoyl, n-C14:0) + Phosphate  (cytosol)

358. MNXR102348_c
   H2O + 1,2-ditetradecanoyl-sn-glycerol 3-phosphate => 1,2-Diacyl-sn-glycerol (ditetradecanoyl, n-C14:0) + Phosphate  (cytosol)

359. MNXR97092_c
   1,2-Diacyl-sn-glycerol (ditetradecanoyl, n-C14:0) + ATP => H+ + 1,2-ditetradecanoyl-sn-glycerol 3-phosphate + ADP  (cytosol)
   Genes: Soil522|Soil522.peg.101 or Soil522|Soil522.peg.2307

360. MNXR114020_c
   H+ + CoA + hexadecanoyl acp <=> Palmitoyl-CoA (n-C16:0CoA) + Acyl carrier protein  (cytosol)
   Genes: Soil522|Soil522.peg.251

361. MNXR99131_c
   H2O + Palmitoyl-CoA (n-C16:0CoA) => H+ + Hexadecanoate (n-C16:0) + CoA  (cytosol)
   Genes: Soil522|Soil522.peg.2006

362. MNXR99153_c
   Hexadecanoate (n-C16:0) + CoA + ATP => Diphosphate + AMP + Palmitoyl-CoA (n-C16:0CoA)  (cytosol)
   Genes: Soil522|Soil522.peg.3969 or Soil522|Soil522.peg.4775

363. MNXR99858_c
   H+ + Glycerol 3-phosphate + Palmitoyl-CoA (n-C16:0CoA) => CoA + 1-hexadecanoyl-sn-glycerol 3-phosphate  (cytosol)
   Genes: Soil522|Soil522.peg.846

364. MNXR101144_c
   H2O + 1-hexadecanoyl-sn-glycerol 3-phosphate <=> 2 H+ + Hexadecanoate (n-C16:0) + Glycerol 3-phosphate  (cytosol)
   Genes: Soil522|Soil522.peg.2219

365. MNXR99257_c
   Hexadecanoate (n-C16:0) + 8 CoA + 7 H2O + ATP + 7 FAD + 7 NAD+ => 7 H+ + 7 NADH + Diphosphate + AMP + 8 Acetyl-CoA + 7 FADH2  (cytosol)
   Genes: Soil522|Soil522.peg.327 or Soil522|Soil522.peg.4775

366. MNXR138455_c
   Acetyl-CoA + D-Glucosamine 1-phosphate => H+ + CoA + N-Acetyl-D-glucosamine 1-phosphate  (cytosol)
   Genes: Soil522|Soil522.peg.4067

367. MNXR138899_c
   H+ + UTP + N-Acetyl-D-glucosamine 1-phosphate => Diphosphate + UDP-N-acetyl-D-glucosamine  (cytosol)
   Genes: Soil522|Soil522.peg.1886 or Soil522|Soil522.peg.3176

368. MNXR105025_c
   H2O + UDP-N-acetyl-D-glucosamine => H+ + UDP + N-Acetyl-D-mannosamine  (cytosol)
   Genes: Soil522|Soil522.peg.1007

369. MNXR95297_c
   H2O + N-Acetyl-D-mannosamine + Phosphoenolpyruvate => N-Acetylneuraminate + Phosphate  (cytosol)
   Genes: Soil522|Soil522.peg.2107 or Soil522|Soil522.peg.2110 or Soil522|Soil522.peg.3849 or Soil522|Soil522.peg.4712

370. MNXR95296_c
   N-Acetylneuraminate => Pyruvate + N-Acetyl-D-mannosamine  (cytosol)
   Genes: Soil522|Soil522.peg.4063 or Soil522|Soil522.peg.4629

371. MNXR97394_c
   Pyruvate + L-Aspartate 4-semialdehyde => H+ + 2 H2O + 2,3-Dihydrodipicolinate  (cytosol)
   Genes: Soil522|Soil522.peg.3985

372. MNXR138232_c
   H+ + NADPH + 2,3-Dihydrodipicolinate => NADP+ + 2,3,4,5-Tetrahydrodipicolinate  (cytosol)
   Genes: Soil522|Soil522.peg.1098

373. MNXR138858_c
   H2O + Succinyl-CoA + 2,3,4,5-Tetrahydrodipicolinate => CoA + N-Succinyl-2-L-amino-6-oxoheptanedioate  (cytosol)
   Genes: Soil522|Soil522.peg.2236 or (Soil522|Soil522.peg.1777 and Soil522|Soil522.peg.2236) or (Soil522|Soil522.peg.3914 and Soil522|Soil522.peg.41)

374. MNXR104301_c
   N-Succinyl-LL-2,6-diaminoheptanedioate + 2-Oxoglutarate <=> N-Succinyl-2-L-amino-6-oxoheptanedioate + L-Glutamate  (cytosol)
   Genes: Soil522|Soil522.peg.4492

375. MNXR138234_c
   ATP + L-Glutamate + Dihydropteroate => H+ + 7,8-Dihydrofolate + ADP + Phosphate  (cytosol)

376. MNXR97401_c
   H+ + 7,8-Dihydrofolate + NADPH <=> NADP+ + 5,6,7,8-Tetrahydrofolate  (cytosol)
   Genes: Soil522|Soil522.peg.2542

377. MNXR95639_c
   10-Formyltetrahydrofolate + 5-Amino-1-(5-Phospho-D-ribosyl)imidazole-4-carboxamide <=> 5-Formamido-1-(5-phospho-D-ribosyl)imidazole-4-carboxamide + 5,6,7,8-Tetrahydrofolate  (cytosol)
   Genes: Soil522|Soil522.peg.2271 and Soil522|Soil522.peg.2272

378. MNXR100783_c
   5-Formamido-1-(5-phospho-D-ribosyl)imidazole-4-carboxamide => IMP + H2O  (cytosol)
   Genes: Soil522|Soil522.peg.331

379. MNXR95495_c
   IMP + L-Aspartate + GTP => 2 H+ + GDP + N6-(1,2-Dicarboxyethyl)-AMP + Phosphate  (cytosol)
   Genes: Soil522|Soil522.peg.2585 or Soil522|Soil522.peg.3167

380. MNXR95493_c
   N6-(1,2-Dicarboxyethyl)-AMP <=> AMP + Fumarate  (cytosol)
   Genes: Soil522|Soil522.peg.2273

381. MNXR108966_c
   (S)-2-[5-Amino-1-(5-phospho-D-ribosyl)imidazole-4-carboxamido]succinate <=> 5-Amino-1-(5-Phospho-D-ribosyl)imidazole-4-carboxamide + Fumarate  (cytosol)
   Genes: Soil522|Soil522.peg.1822 or Soil522|Soil522.peg.2330

382. MNXR95494_c
   SAICAR <=> H+ + 5-Amino-1-(5-Phospho-D-ribosyl)imidazole-4-carboxamide + Fumarate  (cytosol)
   Genes: Soil522|Soil522.peg.2143 or Soil522|Soil522.peg.4146 or Soil522|Soil522.peg.5748 or Soil522|Soil522.peg.4350 or Soil522|Soil522.peg.1763 or Soil522|Soil522.peg.558 or Soil522|Soil522.peg.1516

383. MNXR139287_c
   10-Formyltetrahydrofolate + 5-Amino-1-(5-Phospho-D-ribosyl)imidazole-4-carboxamide <=> 5-Formamido-1-(5-phospho-D-ribosyl)imidazole-4-carboxamide + Tetrahydrofolate  (cytosol)
   Genes: Soil522|Soil522.peg.1372 or Soil522|Soil522.peg.5743 or Soil522|Soil522.peg.1147

384. MNXR140005_c
   5-Amino-1-(5-Phospho-D-ribosyl)imidazole-4-carboxamide + a 10-formyltetrahydrofolate <=> 5-Formamido-1-(5-phospho-D-ribosyl)imidazole-4-carboxamide + Tetrahydrofolate  (cytosol)
   Genes: Soil522|Soil522.peg.1327